A KEGG organism pathway
Organism: Taylorella asinigenitalis 14/45 (Prokaryotes > Bacteria > Betaproteobacteria > Taylorella)
The steps and any description are KEGG's general ones. This genome's genes are matched to them by orthology.

Reactions:
  Palmitoyl-CoA => trans-Hexadec-2-enoyl-CoA. Palmitoyl-CoA + FAD <=> trans-Hexadec-2-enoyl-CoA + FADH2 (R01279, EC 1.3.8.7). Catalysed by acyl-CoA dehydrogenase: acd12 (KUM_1151).
  Tetradecanoyl-CoA => trans-Tetradec-2-enoyl-CoA. Tetradecanoyl-CoA + FAD <=> trans-Tetradec-2-enoyl-CoA + FADH2 (R03990, EC 1.3.8.7). Catalysed by acyl-CoA dehydrogenase: acd12.
  Lauroyl-CoA => 2-trans-Dodecenoyl-CoA. Lauroyl-CoA + FAD <=> 2-trans-Dodecenoyl-CoA + FADH2 (R03857, EC 1.3.8.7). Catalysed by acyl-CoA dehydrogenase: acd12.
  Decanoyl-CoA => trans-Dec-2-enoyl-CoA. Decanoyl-CoA + FAD <=> trans-Dec-2-enoyl-CoA + FADH2 (R04754, EC 1.3.8.7). Catalysed by acyl-CoA dehydrogenase: acd12.
  Octanoyl-CoA => trans-Oct-2-enoyl-CoA. Octanoyl-CoA + FAD <=> trans-Oct-2-enoyl-CoA + FADH2 (R03777, EC 1.3.8.7). Catalysed by acyl-CoA dehydrogenase: acd12.
  Hexanoyl-CoA => trans-Hex-2-enoyl-CoA. Hexanoyl-CoA + FAD <=> trans-Hex-2-enoyl-CoA + FADH2 (R04751, EC 1.3.8.7). Catalysed by acyl-CoA dehydrogenase: acd12.
  Butanoyl-CoA => Crotonoyl-CoA. Butanoyl-CoA + FAD <=> FADH2 + Crotonoyl-CoA (R01175, EC 1.3.8.7). Catalysed by acyl-CoA dehydrogenase: acd12.

The pathway described above: Fatty acid degradation - Taylorella asinigenitalis 14/45
KEGG pathway tat00071
Class: Metabolism > Lipid metabolism
